Boundary conditions - alternative fuels in Homo sapiens
Subsystem of S1SBMLmodel (MolecularBioinformatics/NAD-GSMM), a genome-scale metabolic model of Homo sapiens. It holds 5 reactions.

reaction | equation | compartment | EC | gene rule | PMID
BUTt2r Butyrate transport via proton symport, reversible | <=> Butanoic acid + H | unknownCompartment1 | - | - | -
Boundary reactions, unknownCompartment1, closed by default: Ethanol; Creatine; Phosphocreatine.
Boundary reactions, unknownCompartment1, both ways: Glycerol.